Metabolic pathways - Elizabethkingia sp. 2-6 (part 1 of 6)
KEGG pathway elz01100
Organism: Elizabethkingia sp. 2-6 (Prokaryotes > Bacteria > Bacteroidota > Elizabethkingia)
Derived from the reference map by orthology, which does not show that the pathway is active here.
Class: Pathway map

## Fatty acid biosynthesis, elongation (module M00083, complete in this genome)
(1) Acetyl-[acyl-carrier protein] + Malonyl-[acyl-carrier protein] <=> Acetoacetyl-[acp]. Acetyl-[acyl-carrier protein] + Malonyl-[acyl-carrier protein] <=> Acetoacetyl-[acp] + CO2 + Acyl-carrier protein (R04355, EC 2.3.1.179). Catalysed by 3-oxoacyl-[acyl-carrier-protein] synthase II: fabF (FCS00_02665), fabF (FCS00_03700), fabF (FCS00_09035).
(2) Acetoacetyl-[acp] <=> (3R)-3-Hydroxybutanoyl-[acyl-carrier protein]. (3R)-3-Hydroxybutanoyl-[acyl-carrier protein] + NADP+ <=> Acetoacetyl-[acp] + NADPH + H+ (R04533, EC 1.1.1.100). Catalysed by 3-oxoacyl-[acyl-carrier protein] reductase: fabG (FCS00_10680).
(3) (3R)-3-Hydroxybutanoyl-[acyl-carrier protein] <=> But-2-enoyl-[acyl-carrier protein]. (3R)-3-Hydroxybutanoyl-[acyl-carrier protein] <=> But-2-enoyl-[acyl-carrier protein] + H2O (R04428, EC 4.2.1.59). Catalysed by UDP-3-O-[3-hydroxymyristoyl] N-acetylglucosamine deacetylase / 3-hydroxyacyl-[acyl-carrier-protein] dehydratase: FCS00_16790.
(4) But-2-enoyl-[acyl-carrier protein] <=> Butyryl-[acp]. Butyryl-[acp] + NAD+ <=> But-2-enoyl-[acyl-carrier protein] + NADH + H+ (R04429, EC 1.3.1.9). Catalysed by enoyl-[acyl-carrier protein] reductase / trans-2-enoyl-CoA reductase (NAD+): FCS00_16160; enoyl-[acyl-carrier protein] reductase II: FCS00_03955.
(5) Butyryl-[acp] + Malonyl-[acyl-carrier protein] <=> 3-Oxohexanoyl-[acp]. Butyryl-[acp] + Malonyl-[acyl-carrier protein] <=> 3-Oxohexanoyl-[acp] + CO2 + Acyl-carrier protein (R04952, EC 2.3.1.179). Catalysed by 3-oxoacyl-[acyl-carrier-protein] synthase II: fabF.
(6) 3-Oxohexanoyl-[acp] <=> (3R)-3-Hydroxyhexanoyl-[acyl-carrier protein]. (3R)-3-Hydroxyhexanoyl-[acyl-carrier protein] + NADP+ <=> 3-Oxohexanoyl-[acp] + NADPH + H+ (R04953, EC 1.1.1.100). Catalysed by 3-oxoacyl-[acyl-carrier protein] reductase: fabG.
(7) (3R)-3-Hydroxyhexanoyl-[acyl-carrier protein] <=> trans-Hex-2-enoyl-[acp]. (3R)-3-Hydroxyhexanoyl-[acyl-carrier protein] <=> trans-Hex-2-enoyl-[acp] + H2O (R04954, EC 4.2.1.59). Catalysed by UDP-3-O-[3-hydroxymyristoyl] N-acetylglucosamine deacetylase / 3-hydroxyacyl-[acyl-carrier-protein] dehydratase: FCS00_16790.
(8) trans-Hex-2-enoyl-[acp] <=> Hexanoyl-[acp]. Hexanoyl-[acp] + NAD+ <=> trans-Hex-2-enoyl-[acp] + NADH + H+ (R04955, EC 1.3.1.9). Catalysed by enoyl-[acyl-carrier protein] reductase / trans-2-enoyl-CoA reductase (NAD+): FCS00_16160; enoyl-[acyl-carrier protein] reductase II: FCS00_03955.
(9) Hexanoyl-[acp] + Malonyl-[acyl-carrier protein] <=> 3-Oxooctanoyl-[acp]. Hexanoyl-[acp] + Malonyl-[acyl-carrier protein] <=> 3-Oxooctanoyl-[acp] + CO2 + Acyl-carrier protein (R04957, EC 2.3.1.179). Catalysed by 3-oxoacyl-[acyl-carrier-protein] synthase II: fabF.
(10) 3-Oxooctanoyl-[acp] <=> (3R)-3-Hydroxyoctanoyl-[acyl-carrier protein]. (3R)-3-Hydroxyoctanoyl-[acyl-carrier protein] + NADP+ <=> 3-Oxooctanoyl-[acp] + NADPH + H+ (R04536, EC 1.1.1.100). Catalysed by 3-oxoacyl-[acyl-carrier protein] reductase: fabG.
(11) (3R)-3-Hydroxyoctanoyl-[acyl-carrier protein] <=> trans-Oct-2-enoyl-[acp]. (3R)-3-Hydroxyoctanoyl-[acyl-carrier protein] <=> trans-Oct-2-enoyl-[acp] + H2O (R04537, EC 4.2.1.59). Catalysed by UDP-3-O-[3-hydroxymyristoyl] N-acetylglucosamine deacetylase / 3-hydroxyacyl-[acyl-carrier-protein] dehydratase: FCS00_16790.
(12) trans-Oct-2-enoyl-[acp] <=> Octanoyl-[acp]. Octanoyl-[acp] + NAD+ <=> trans-Oct-2-enoyl-[acp] + NADH + H+ (R04958, EC 1.3.1.9). Catalysed by enoyl-[acyl-carrier protein] reductase / trans-2-enoyl-CoA reductase (NAD+): FCS00_16160; enoyl-[acyl-carrier protein] reductase II: FCS00_03955.
(13) Octanoyl-[acp] + Malonyl-[acyl-carrier protein] <=> 3-Oxodecanoyl-[acp]. Octanoyl-[acp] + Malonyl-[acyl-carrier protein] <=> 3-Oxodecanoyl-[acp] + CO2 + Acyl-carrier protein (R04960, EC 2.3.1.179). Catalysed by 3-oxoacyl-[acyl-carrier-protein] synthase II: fabF.
(14) 3-Oxodecanoyl-[acp] <=> (3R)-3-Hydroxydecanoyl-[acyl-carrier protein]. (3R)-3-Hydroxydecanoyl-[acyl-carrier protein] + NADP+ <=> 3-Oxodecanoyl-[acp] + NADPH (R04534, EC 1.1.1.100). Catalysed by 3-oxoacyl-[acyl-carrier protein] reductase: fabG.
(15) (3R)-3-Hydroxydecanoyl-[acyl-carrier protein] <=> trans-Dec-2-enoyl-[acp]. (3R)-3-Hydroxydecanoyl-[acyl-carrier protein] <=> trans-Dec-2-enoyl-[acp] + H2O (R04535, EC 4.2.1.59). Catalysed by UDP-3-O-[3-hydroxymyristoyl] N-acetylglucosamine deacetylase / 3-hydroxyacyl-[acyl-carrier-protein] dehydratase: FCS00_16790.
(16) trans-Dec-2-enoyl-[acp] <=> Decanoyl-[acp]. Decanoyl-[acp] + NAD+ <=> trans-Dec-2-enoyl-[acp] + NADH + H+ (R04961, EC 1.3.1.9). Catalysed by enoyl-[acyl-carrier protein] reductase / trans-2-enoyl-CoA reductase (NAD+): FCS00_16160; enoyl-[acyl-carrier protein] reductase II: FCS00_03955.
(17) Decanoyl-[acp] + Malonyl-[acyl-carrier protein] <=> 3-Oxododecanoyl-[acp]. Decanoyl-[acp] + Malonyl-[acyl-carrier protein] <=> 3-Oxododecanoyl-[acp] + CO2 + Acyl-carrier protein (R04963, EC 2.3.1.179). Catalysed by 3-oxoacyl-[acyl-carrier-protein] synthase II: fabF.
(18) 3-Oxododecanoyl-[acp] <=> (3R)-3-Hydroxydodecanoyl-[acyl-carrier protein]. (3R)-3-Hydroxydodecanoyl-[acyl-carrier protein] + NADP+ <=> 3-Oxododecanoyl-[acp] + NADPH + H+ (R04964, EC 1.1.1.100). Catalysed by 3-oxoacyl-[acyl-carrier protein] reductase: fabG.
(19) (3R)-3-Hydroxydodecanoyl-[acyl-carrier protein] <=> trans-Dodec-2-enoyl-[acp]. (3R)-3-Hydroxydodecanoyl-[acyl-carrier protein] <=> trans-Dodec-2-enoyl-[acp] + H2O (R04965, EC 4.2.1.59). Catalysed by UDP-3-O-[3-hydroxymyristoyl] N-acetylglucosamine deacetylase / 3-hydroxyacyl-[acyl-carrier-protein] dehydratase: FCS00_16790.
(20) trans-Dodec-2-enoyl-[acp] <=> Dodecanoyl-[acyl-carrier protein]. Dodecanoyl-[acyl-carrier protein] + NAD+ <=> trans-Dodec-2-enoyl-[acp] + NADH + H+ (R04724, EC 1.3.1.9). Catalysed by enoyl-[acyl-carrier protein] reductase / trans-2-enoyl-CoA reductase (NAD+): FCS00_16160; enoyl-[acyl-carrier protein] reductase II: FCS00_03955.
(21) Dodecanoyl-[acyl-carrier protein] + Malonyl-[acyl-carrier protein] <=> 3-Oxotetradecanoyl-[acp]. Dodecanoyl-[acyl-carrier protein] + Malonyl-[acyl-carrier protein] <=> 3-Oxotetradecanoyl-[acp] + CO2 + Acyl-carrier protein (R04726, EC 2.3.1.179). Catalysed by 3-oxoacyl-[acyl-carrier-protein] synthase II: fabF.
(22) 3-Oxotetradecanoyl-[acp] <=> (3R)-3-Hydroxytetradecanoyl-[acyl-carrier protein]. (3R)-3-Hydroxytetradecanoyl-[acyl-carrier protein] + NADP+ <=> 3-Oxotetradecanoyl-[acp] + NADPH + H+ (R04566, EC 1.1.1.100). Catalysed by 3-oxoacyl-[acyl-carrier protein] reductase: fabG.
(23) (3R)-3-Hydroxytetradecanoyl-[acyl-carrier protein] <=> trans-Tetradec-2-enoyl-[acp]. (3R)-3-Hydroxytetradecanoyl-[acyl-carrier protein] <=> trans-Tetradec-2-enoyl-[acp] + H2O (R04568, EC 4.2.1.59). Catalysed by UDP-3-O-[3-hydroxymyristoyl] N-acetylglucosamine deacetylase / 3-hydroxyacyl-[acyl-carrier-protein] dehydratase: FCS00_16790.
(24) trans-Tetradec-2-enoyl-[acp] <=> Tetradecanoyl-[acp]. Tetradecanoyl-[acp] + NAD+ <=> trans-Tetradec-2-enoyl-[acp] + NADH + H+ (R04966, EC 1.3.1.9). Catalysed by enoyl-[acyl-carrier protein] reductase / trans-2-enoyl-CoA reductase (NAD+): FCS00_16160; enoyl-[acyl-carrier protein] reductase II: FCS00_03955.
(25) Tetradecanoyl-[acp] + Malonyl-[acyl-carrier protein] <=> 3-Oxohexadecanoyl-[acp]. Tetradecanoyl-[acp] + Malonyl-[acyl-carrier protein] <=> 3-Oxohexadecanoyl-[acp] + CO2 + Acyl-carrier protein (R04968, EC 2.3.1.179). Catalysed by 3-oxoacyl-[acyl-carrier-protein] synthase II: fabF.
(26) 3-Oxohexadecanoyl-[acp] <=> (3R)-3-Hydroxypalmitoyl-[acyl-carrier protein]. (3R)-3-Hydroxypalmitoyl-[acyl-carrier protein] + NADP+ <=> 3-Oxohexadecanoyl-[acp] + NADPH + H+ (R04543, EC 1.1.1.100). Catalysed by 3-oxoacyl-[acyl-carrier protein] reductase: fabG.
(27) (3R)-3-Hydroxypalmitoyl-[acyl-carrier protein] <=> trans-Hexadec-2-enoyl-[acp]. (3R)-3-Hydroxypalmitoyl-[acyl-carrier protein] <=> trans-Hexadec-2-enoyl-[acp] + H2O (R04544, EC 4.2.1.59). Catalysed by UDP-3-O-[3-hydroxymyristoyl] N-acetylglucosamine deacetylase / 3-hydroxyacyl-[acyl-carrier-protein] dehydratase: FCS00_16790.
(28) trans-Hexadec-2-enoyl-[acp] <=> Hexadecanoyl-[acp]. Hexadecanoyl-[acp] + NAD+ <=> trans-Hexadec-2-enoyl-[acp] + NADH + H+ (R04969, EC 1.3.1.9). Catalysed by enoyl-[acyl-carrier protein] reductase / trans-2-enoyl-CoA reductase (NAD+): FCS00_16160; enoyl-[acyl-carrier protein] reductase II: FCS00_03955.

## Citrate cycle (TCA cycle, Krebs cycle) (module M00009, complete in this genome)
(1) Acetyl-CoA + Oxaloacetate <=> Citrate. Citrate + CoA <=> Acetyl-CoA + H2O + Oxaloacetate (R00351, EC 2.3.3.1, 2.3.3.5). Catalysed by citrate synthase: FCS00_12680; 2-methylcitrate synthase: prpC (FCS00_15925).
(2) Citrate <=> Isocitrate. Citrate <=> cis-Aconitate + H2O (R01325, EC 4.2.1.3). Catalysed by aconitate hydratase: acnA (FCS00_01855), FCS00_11730. Then: Isocitrate <=> cis-Aconitate + H2O (R01900, EC 4.2.1.3). Catalysed by aconitate hydratase: acnA, FCS00_11730. Alternatively: Citrate <=> Isocitrate (R01324, EC 4.2.1.3). Catalysed by aconitate hydratase: acnA, FCS00_11730.
(3) Isocitrate <=> 2-Oxoglutarate. Isocitrate + NADP+ <=> Oxalosuccinate + NADPH + H+ (R01899, EC 1.1.1.42). Catalysed by isocitrate dehydrogenase: FCS00_17835. Then: Oxalosuccinate <=> 2-Oxoglutarate + CO2 (R00268, EC 1.1.1.42). Catalysed by isocitrate dehydrogenase: FCS00_17835. Alternatively: Isocitrate + NADP+ <=> 2-Oxoglutarate + CO2 + NADPH + H+ (R00267, EC 1.1.1.42). Catalysed by isocitrate dehydrogenase: FCS00_17835.
(4) 2-Oxoglutarate + Enzyme N6-(lipoyl)lysine => [Dihydrolipoyllysine-residue succinyltransferase] S-succinyldihydrolipoyllysine. 2-Oxoglutarate + Thiamin diphosphate <=> 3-Carboxy-1-hydroxypropyl-ThPP + CO2 (R00621, EC 1.2.4.2). Catalysed by 2-oxoglutarate dehydrogenase E1 component: FCS00_01240. Then: 3-Carboxy-1-hydroxypropyl-ThPP + Enzyme N6-(lipoyl)lysine <=> [Dihydrolipoyllysine-residue succinyltransferase] S-succinyldihydrolipoyllysine + Thiamin diphosphate (R03316, EC 1.2.4.2). Catalysed by 2-oxoglutarate dehydrogenase E1 component: FCS00_01240. Alternatively: 2-Oxoglutarate + Enzyme N6-(lipoyl)lysine <=> [Dihydrolipoyllysine-residue succinyltransferase] S-succinyldihydrolipoyllysine + CO2 (R01700, EC 1.2.4.2). Catalysed by 2-oxoglutarate dehydrogenase E1 component: FCS00_01240.
(5) [Dihydrolipoyllysine-residue succinyltransferase] S-succinyldihydrolipoyllysine => Succinyl-CoA + Enzyme N6-(dihydrolipoyl)lysine. Succinyl-CoA + Enzyme N6-(dihydrolipoyl)lysine <=> CoA + [Dihydrolipoyllysine-residue succinyltransferase] S-succinyldihydrolipoyllysine (R02570, EC 2.3.1.61). Catalysed by 2-oxoglutarate dehydrogenase E2 component (dihydrolipoamide succinyltransferase): odhB (FCS00_01235), FCS00_18865.
(6) Enzyme N6-(dihydrolipoyl)lysine <=> Enzyme N6-(lipoyl)lysine. Enzyme N6-(dihydrolipoyl)lysine + NAD+ <=> Enzyme N6-(lipoyl)lysine + NADH + H+ (R07618, EC 1.8.1.4). Catalysed by dihydrolipoyl dehydrogenase: lpdA (FCS00_06615), lpdA (FCS00_18445), lpdA (FCS00_19145).
(7) Succinyl-CoA <=> Succinate. ATP + Succinate + CoA <=> ADP + Orthophosphate + Succinyl-CoA (R00405, EC 6.2.1.5). Catalysed by succinyl-CoA synthetase alpha subunit: sucD (FCS00_16810); succinyl-CoA synthetase beta subunit: sucC (FCS00_07875).
(8) Succinate <=> Fumarate. Quinone + Succinate <=> Hydroquinone + Fumarate (R02164, EC 1.3.5.1). Catalysed by succinate dehydrogenase flavoprotein subunit: FCS00_06735, FCS00_09125; succinate dehydrogenase iron-sulfur subunit: FCS00_06730, FCS00_09120; succinate dehydrogenase cytochrome b subunit: FCS00_06740, FCS00_09130.
(9) Fumarate <=> (S)-Malate. (S)-Malate <=> Fumarate + H2O (R01082, EC 4.2.1.2). Catalysed by fumarate hydratase, class I: FCS00_11435; fumarate hydratase, class II: fumC (FCS00_11430).
(10) (S)-Malate <=> Oxaloacetate. (S)-Malate + NAD+ <=> Oxaloacetate + NADH + H+ (R00342, EC 1.1.1.37). Catalysed by malate dehydrogenase: FCS00_07340. Alternatively: (S)-Malate + Quinone <=> Oxaloacetate + Hydroquinone (R00361, EC 1.1.5.4). Catalysed by malate dehydrogenase (quinone): mqo (FCS00_04455).

## Tetrahydrofolate biosynthesis, GTP => THF (module M00126, complete in this genome)
(1) GTP <=> Formamidopyrimidine nucleoside triphosphate. GTP + H2O <=> Formamidopyrimidine nucleoside triphosphate (R00428, EC 3.5.4.16). Catalysed by GTP cyclohydrolase IA: folE (FCS00_09025).
(2) Formamidopyrimidine nucleoside triphosphate <=> 2,5-Diaminopyrimidine nucleoside triphosphate. Formamidopyrimidine nucleoside triphosphate + H2O <=> 2,5-Diaminopyrimidine nucleoside triphosphate + Formate (R05046, EC 3.5.4.16). Catalysed by GTP cyclohydrolase IA: folE.
(3) 2,5-Diaminopyrimidine nucleoside triphosphate <=> 2,5-Diamino-6-(5'-triphosphoryl-3',4'-trihydroxy-2'-oxopentyl)-amino-4-oxopyrimidine (R05048, EC 3.5.4.16). Catalysed by GTP cyclohydrolase IA: folE.
(4) 2,5-Diamino-6-(5'-triphosphoryl-3',4'-trihydroxy-2'-oxopentyl)-amino-4-oxopyrimidine <=> 7,8-Dihydroneopterin 3'-triphosphate. 7,8-Dihydroneopterin 3'-triphosphate + H2O <=> 2,5-Diamino-6-(5'-triphosphoryl-3',4'-trihydroxy-2'-oxopentyl)-amino-4-oxopyrimidine (R04639, EC 3.5.4.16). Catalysed by GTP cyclohydrolase IA: folE.
(5) 7,8-Dihydroneopterin 3'-triphosphate <=> Dihydroneopterin phosphate. Reaction R04638. No gene is listed for this step.
(6) Dihydroneopterin phosphate <=> 7,8-Dihydroneopterin. Reaction R04621. No gene is listed for this step.
- Alternative to steps 5-6: 7,8-Dihydroneopterin 3'-triphosphate <=> 7,8-Dihydroneopterin. 7,8-Dihydroneopterin 3'-triphosphate + 3 H2O <=> 7,8-Dihydroneopterin + 3 Orthophosphate (R04620, EC 3.1.3.1). Catalysed by alkaline phosphatase: FCS00_02190, FCS00_18665.
(7) 7,8-Dihydroneopterin <=> 6-(Hydroxymethyl)-7,8-dihydropterin. 7,8-Dihydroneopterin <=> Glycolaldehyde + 6-(Hydroxymethyl)-7,8-dihydropterin (R03504, EC 4.1.2.25). Catalysed by 7,8-dihydroneopterin aldolase/epimerase/oxygenase: folB (FCS00_08825).
(8) 6-(Hydroxymethyl)-7,8-dihydropterin <=> 6-Hydroxymethyl-7,8-dihydropterin diphosphate. ATP + 6-(Hydroxymethyl)-7,8-dihydropterin <=> AMP + 6-Hydroxymethyl-7,8-dihydropterin diphosphate (R03503, EC 2.7.6.3). Catalysed by 2-amino-4-hydroxy-6-hydroxymethyldihydropteridine diphosphokinase: folK (FCS00_08635).
(9) From the product of step 7: 6-(Hydroxymethyl)-7,8-dihydropterin <=> Dihydropteroate. 6-(Hydroxymethyl)-7,8-dihydropterin + 4-Aminobenzoate <=> Dihydropteroate + H2O (R03066, EC 2.5.1.15). Catalysed by dihydropteroate synthase: folP (FCS00_04510).
(10) From the product of step 8: 6-Hydroxymethyl-7,8-dihydropterin diphosphate <=> Dihydropteroate. 6-Hydroxymethyl-7,8-dihydropterin diphosphate + 4-Aminobenzoate <=> Diphosphate + Dihydropteroate (R03067, EC 2.5.1.15). Catalysed by dihydropteroate synthase: folP.
(11) Dihydropteroate <=> Dihydrofolate. ATP + Dihydropteroate + L-Glutamate <=> ADP + Orthophosphate + Dihydrofolate (R02237, EC 6.3.2.12, 6.3.2.17). Catalysed by dihydrofolate synthase / folylpolyglutamate synthase: FCS00_10225.
(12) Dihydrofolate <=> Tetrahydrofolate. Tetrahydrofolate + NAD+ <=> Dihydrofolate + NADH + H+ (R00936, EC 1.5.1.3). Catalysed by dihydrofolate reductase: FCS00_12195, FCS00_14210. Alternatively: Tetrahydrofolate + NADP+ <=> Dihydrofolate + NADPH + H+ (R00939, EC 1.5.1.3). Catalysed by dihydrofolate reductase: FCS00_12195, FCS00_14210.

## Pentose phosphate pathway (Pentose phosphate cycle) (module M00004, complete in this genome)
(1) beta-D-Glucose 6-phosphate <=> D-Glucono-1,5-lactone 6-phosphate. beta-D-Glucose 6-phosphate + NADP+ <=> D-Glucono-1,5-lactone 6-phosphate + NADPH + H+ (R02736, EC 1.1.1.363, 1.1.1.49). Catalysed by glucose-6-phosphate 1-dehydrogenase: FCS00_17635. Alternatively: beta-D-Glucose 6-phosphate + NAD+ <=> D-Glucono-1,5-lactone 6-phosphate + NADH + H+ (R10907, EC 1.1.1.363). Catalysed by glucose-6-phosphate 1-dehydrogenase: FCS00_17635.
(2) D-Glucono-1,5-lactone 6-phosphate <=> 6-Phospho-D-gluconate. D-Glucono-1,5-lactone 6-phosphate + H2O <=> 6-Phospho-D-gluconate (R02035, EC 3.1.1.31). Catalysed by 6-phosphogluconolactonase: pgl (FCS00_17630); 6-phosphogluconolactonase: FCS00_06030, FCS00_17960.
(3) 6-Phospho-D-gluconate <=> D-Ribulose 5-phosphate. 6-Phospho-D-gluconate + NADP+ <=> D-Ribulose 5-phosphate + CO2 + NADPH + H+ (R01528, EC 1.1.1.44). Catalysed by 6-phosphogluconate dehydrogenase: gndA (FCS00_17640). Alternatively: 6-Phospho-D-gluconate + NAD+ <=> D-Ribulose 5-phosphate + CO2 + NADH + H+ (R10221, EC 1.1.1.343). Catalysed by 6-phosphogluconate dehydrogenase: gndA.
(4) D-Ribulose 5-phosphate <=> D-Xylulose 5-phosphate (R01529, EC 5.1.3.1). Catalysed by ribulose-phosphate 3-epimerase: FCS00_19850.
(5) From the product of step 3: D-Ribulose 5-phosphate <=> D-Ribose 5-phosphate. D-Ribose 5-phosphate <=> D-Ribulose 5-phosphate (R01056, EC 5.3.1.6). Catalysed by ribose 5-phosphate isomerase B: rpiB (FCS00_10740).
(6) D-Ribose 5-phosphate + D-Xylulose 5-phosphate <=> Sedoheptulose 7-phosphate + D-Glyceraldehyde 3-phosphate. Sedoheptulose 7-phosphate + D-Glyceraldehyde 3-phosphate <=> D-Ribose 5-phosphate + D-Xylulose 5-phosphate (R01641, EC 2.2.1.1). Catalysed by transketolase: FCS00_15130, FCS00_15135.
(7) Sedoheptulose 7-phosphate + D-Glyceraldehyde 3-phosphate <=> D-Erythrose 4-phosphate + D-Fructose 6-phosphate (R08575, EC 2.2.1.2). Catalysed by transaldolase: fsa (FCS00_00020).
(8) D-Erythrose 4-phosphate + D-Xylulose 5-phosphate <=> D-Fructose 6-phosphate + D-Glyceraldehyde 3-phosphate. D-Fructose 6-phosphate + D-Glyceraldehyde 3-phosphate <=> D-Erythrose 4-phosphate + D-Xylulose 5-phosphate (R01067, EC 2.2.1.1). Catalysed by transketolase: FCS00_15130, FCS00_15135.
(9) D-Fructose 6-phosphate <=> alpha-D-Glucose 6-phosphate. alpha-D-Glucose 6-phosphate <=> D-Fructose 6-phosphate (R13199, EC 5.3.1.9). Catalysed by glucose-6-phosphate isomerase: FCS00_11530.
(10) alpha-D-Glucose 6-phosphate <=> beta-D-Glucose 6-phosphate (R02739, EC 5.3.1.9). Catalysed by glucose-6-phosphate isomerase: FCS00_11530.

## Valine/isoleucine biosynthesis, pyruvate => valine / 2-oxobutanoate => isoleucine (module M00019, complete in this genome)
(1) Pyruvate <=> (S)-2-Acetolactate. (S)-2-Acetolactate + CO2 <=> 2 Pyruvate (R00226, EC 2.2.1.6). Catalysed by acetolactate synthase I/II/III large subunit: ilvB (FCS00_14105); acetolactate synthase I/III small subunit: ilvN (FCS00_14110).
(2) (S)-2-Acetolactate <=> 3-Hydroxy-3-methyl-2-oxobutanoic acid (R05071, EC 1.1.1.86). Catalysed by ketol-acid reductoisomerase: ilvC (FCS00_14115).
(3) 3-Hydroxy-3-methyl-2-oxobutanoic acid => (R)-2,3-Dihydroxy-3-methylbutanoate. (R)-2,3-Dihydroxy-3-methylbutanoate + NADP+ <=> 3-Hydroxy-3-methyl-2-oxobutanoic acid + NADPH + H+ (R04440, EC 1.1.1.86). Catalysed by ketol-acid reductoisomerase: ilvC.
- Alternative to steps 2-3: (S)-2-Acetolactate => (R)-2,3-Dihydroxy-3-methylbutanoate. (R)-2,3-Dihydroxy-3-methylbutanoate + NADP+ <=> (S)-2-Acetolactate + NADPH + H+ (R04439, EC 1.1.1.86). Catalysed by ketol-acid reductoisomerase: ilvC.
(4) (R)-2,3-Dihydroxy-3-methylbutanoate <=> 3-Methyl-2-oxobutanoic acid. (R)-2,3-Dihydroxy-3-methylbutanoate <=> 3-Methyl-2-oxobutanoic acid + H2O (R04441, EC 4.2.1.9). Catalysed by dihydroxy-acid dehydratase: ilvD (FCS00_14100).
(5) 3-Methyl-2-oxobutanoic acid <=> L-Valine. L-Valine + 2-Oxoglutarate <=> 3-Methyl-2-oxobutanoic acid + L-Glutamate (R01214, EC 2.6.1.42). Catalysed by branched-chain amino acid aminotransferase: FCS00_00825.
(6) New starting compound: 2-Oxobutanoate <=> (S)-2-Aceto-2-hydroxybutanoate. Pyruvate + 2-Oxobutanoate <=> (S)-2-Aceto-2-hydroxybutanoate + CO2 (R08648, EC 2.2.1.6). Catalysed by acetolactate synthase I/II/III large subunit: ilvB; acetolactate synthase I/III small subunit: ilvN.
(7) (S)-2-Aceto-2-hydroxybutanoate <=> (R)-3-Hydroxy-3-methyl-2-oxopentanoate (R05069, EC 1.1.1.86). Catalysed by ketol-acid reductoisomerase: ilvC.
(8) (R)-3-Hydroxy-3-methyl-2-oxopentanoate => (R)-2,3-Dihydroxy-3-methylpentanoate. (R)-2,3-Dihydroxy-3-methylpentanoate + NADP+ <=> (R)-3-Hydroxy-3-methyl-2-oxopentanoate + NADPH + H+ (R05068, EC 1.1.1.86). Catalysed by ketol-acid reductoisomerase: ilvC.
(9) (R)-2,3-Dihydroxy-3-methylpentanoate <=> (S)-3-Methyl-2-oxopentanoic acid. (R)-2,3-Dihydroxy-3-methylpentanoate <=> (S)-3-Methyl-2-oxopentanoic acid + H2O (R05070, EC 4.2.1.9). Catalysed by dihydroxy-acid dehydratase: ilvD.
(10) (S)-3-Methyl-2-oxopentanoic acid <=> L-Isoleucine. L-Isoleucine + 2-Oxoglutarate <=> (S)-3-Methyl-2-oxopentanoic acid + L-Glutamate (R02199, EC 2.6.1.42). Catalysed by branched-chain amino acid aminotransferase: FCS00_00825.

## De novo purine biosynthesis, PRPP + glutamine => IMP (module M00048, complete in this genome)
(1) 5-Phospho-alpha-D-ribose 1-diphosphate + L-Glutamine <=> 5-Phosphoribosylamine. 5-Phosphoribosylamine + Diphosphate + L-Glutamate <=> L-Glutamine + 5-Phospho-alpha-D-ribose 1-diphosphate + H2O (R01072, EC 2.4.2.14). Catalysed by amidophosphoribosyltransferase: FCS00_01165.
(2) 5-Phosphoribosylamine <=> 5'-Phosphoribosylglycinamide. ATP + 5-Phosphoribosylamine + Glycine <=> ADP + Orthophosphate + 5'-Phosphoribosylglycinamide (R04144, EC 6.3.4.13). Catalysed by phosphoribosylamine---glycine ligase: purD (FCS00_01105).
(3) 5'-Phosphoribosylglycinamide <=> 5'-Phosphoribosyl-N-formylglycinamide. 10-Formyltetrahydrofolate + 5'-Phosphoribosylglycinamide <=> Tetrahydrofolate + 5'-Phosphoribosyl-N-formylglycinamide (R04325, EC 2.1.2.2). Catalysed by phosphoribosylglycinamide formyltransferase 1: purN (FCS00_01115).
(4) 5'-Phosphoribosyl-N-formylglycinamide <=> 2-(Formamido)-N1-(5'-phosphoribosyl)acetamidine. ATP + 5'-Phosphoribosyl-N-formylglycinamide + L-Glutamine + H2O <=> ADP + Orthophosphate + 2-(Formamido)-N1-(5'-phosphoribosyl)acetamidine + L-Glutamate (R04463, EC 6.3.5.3). Catalysed by phosphoribosylformylglycinamidine synthase: FCS00_01180.
(5) 2-(Formamido)-N1-(5'-phosphoribosyl)acetamidine <=> Aminoimidazole ribotide. ATP + 2-(Formamido)-N1-(5'-phosphoribosyl)acetamidine <=> ADP + Orthophosphate + Aminoimidazole ribotide (R04208, EC 6.3.3.1). Catalysed by phosphoribosylformylglycinamidine cyclo-ligase: FCS00_01120.
(6) Aminoimidazole ribotide <=> 5-Carboxyamino-1-(5-phospho-D-ribosyl)imidazole. ATP + Aminoimidazole ribotide + HCO3- <=> ADP + Orthophosphate + 5-Carboxyamino-1-(5-phospho-D-ribosyl)imidazole (R07404, EC 6.3.4.18). Catalysed by 5-(carboxyamino)imidazole ribonucleotide synthase: FCS00_15400.
(7) 5-Carboxyamino-1-(5-phospho-D-ribosyl)imidazole <=> 1-(5-Phospho-D-ribosyl)-5-amino-4-imidazolecarboxylate (R07405, EC 5.4.99.18). Catalysed by 5-(carboxyamino)imidazole ribonucleotide mutase: purE (FCS00_15415).
(8) 1-(5-Phospho-D-ribosyl)-5-amino-4-imidazolecarboxylate <=> 1-(5'-Phosphoribosyl)-5-amino-4-(N-succinocarboxamide)-imidazole. ATP + 1-(5-Phospho-D-ribosyl)-5-amino-4-imidazolecarboxylate + L-Aspartate <=> ADP + Orthophosphate + 1-(5'-Phosphoribosyl)-5-amino-4-(N-succinocarboxamide)-imidazole (R04591, EC 6.3.2.6). Catalysed by phosphoribosylaminoimidazole-succinocarboxamide synthase: FCS00_01170.
(9) 1-(5'-Phosphoribosyl)-5-amino-4-(N-succinocarboxamide)-imidazole <=> 1-(5'-Phosphoribosyl)-5-amino-4-imidazolecarboxamide. 1-(5'-Phosphoribosyl)-5-amino-4-(N-succinocarboxamide)-imidazole <=> Fumarate + 1-(5'-Phosphoribosyl)-5-amino-4-imidazolecarboxamide (R04559, EC 4.3.2.2). Catalysed by adenylosuccinate lyase: FCS00_01185.
(10) 1-(5'-Phosphoribosyl)-5-amino-4-imidazolecarboxamide <=> 1-(5'-Phosphoribosyl)-5-formamido-4-imidazolecarboxamide. 10-Formyltetrahydrofolate + 1-(5'-Phosphoribosyl)-5-amino-4-imidazolecarboxamide <=> Tetrahydrofolate + 1-(5'-Phosphoribosyl)-5-formamido-4-imidazolecarboxamide (R04560, EC 2.1.2.3). Catalysed by phosphoribosylaminoimidazolecarboxamide formyltransferase / IMP cyclohydrolase: purH (FCS00_01110).
(11) 1-(5'-Phosphoribosyl)-5-formamido-4-imidazolecarboxamide <=> IMP. IMP + H2O <=> 1-(5'-Phosphoribosyl)-5-formamido-4-imidazolecarboxamide (R01127, EC 3.5.4.10). Catalysed by phosphoribosylaminoimidazolecarboxamide formyltransferase / IMP cyclohydrolase: purH.

## Glycolysis (Embden-Meyerhof pathway), glucose => pyruvate (module M00001, complete in this genome)
(1) alpha-D-Glucose <=> alpha-D-Glucose 6-phosphate. ATP + alpha-D-Glucose <=> ADP + alpha-D-Glucose 6-phosphate (R01786, EC 2.7.1.2). Catalysed by glucokinase: glk (FCS00_16710); glucokinase: FCS00_12305.
(2) alpha-D-Glucose 6-phosphate <=> D-Fructose 6-phosphate. Reaction R13199 (FCS00_11530), as in step 9 of module M00004.
(3) D-Fructose 6-phosphate <=> D-Fructose 1,6-bisphosphate. ATP + D-Fructose 6-phosphate <=> ADP + D-Fructose 1,6-bisphosphate (R00756, EC 2.7.1.11). Catalysed by 6-phosphofructokinase 1: pfkA (FCS00_07645).
(4) D-Fructose 1,6-bisphosphate <=> Glycerone phosphate + D-Glyceraldehyde 3-phosphate (R01068, EC 4.1.2.13). Catalysed by fructose-bisphosphate aldolase, class II: fbaA (FCS00_11190); fructose-bisphosphate aldolase, class I: FCS00_02360.
(5) Glycerone phosphate <=> D-Glyceraldehyde 3-phosphate. D-Glyceraldehyde 3-phosphate <=> Glycerone phosphate (R01015, EC 5.3.1.1). Catalysed by triosephosphate isomerase (TIM): FCS00_04480.
(6) D-Glyceraldehyde 3-phosphate <=> 3-Phospho-D-glyceroyl phosphate. D-Glyceraldehyde 3-phosphate + Orthophosphate + NAD+ <=> 3-Phospho-D-glyceroyl phosphate + NADH + H+ (R01061, EC 1.2.1.12, 1.2.1.59). Catalysed by glyceraldehyde 3-phosphate dehydrogenase (phosphorylating): gap (FCS00_07650); glyceraldehyde-3-phosphate dehydrogenase (NAD(P)+) (phosphorylating): FCS00_02350. Alternatively: D-Glyceraldehyde 3-phosphate + Orthophosphate + NADP+ <=> 3-Phospho-D-glyceroyl phosphate + NADPH + H+ (R01063, EC 1.2.1.59). Catalysed by glyceraldehyde-3-phosphate dehydrogenase (NAD(P)+) (phosphorylating): FCS00_02350.
(7) 3-Phospho-D-glyceroyl phosphate <=> 3-Phospho-D-glycerate. ATP + 3-Phospho-D-glycerate <=> ADP + 3-Phospho-D-glyceroyl phosphate (R01512, EC 2.7.2.3). Catalysed by phosphoglycerate kinase: FCS00_10735.
(8) 3-Phospho-D-glycerate <=> 2-Phospho-D-glycerate. 2-Phospho-D-glycerate <=> 3-Phospho-D-glycerate (R01518, EC 5.4.2.12). Catalysed by 2,3-bisphosphoglycerate-independent phosphoglycerate mutase: FCS00_19265.
(9) 2-Phospho-D-glycerate <=> Phosphoenolpyruvate. 2-Phospho-D-glycerate <=> Phosphoenolpyruvate + H2O (R00658, EC 4.2.1.11). Catalysed by enolase 1/2/3: FCS00_12675.
(10) Phosphoenolpyruvate <=> Pyruvate. ATP + Pyruvate <=> ADP + Phosphoenolpyruvate (R00200, EC 2.7.1.40). Catalysed by pyruvate kinase: pyk (FCS00_09050).

## Histidine biosynthesis, PRPP => histidine (module M00026, complete in this genome)
(1) 5-Phospho-alpha-D-ribose 1-diphosphate <=> 1-(5-Phospho-D-ribosyl)-ATP. 1-(5-Phospho-D-ribosyl)-ATP + Diphosphate <=> ATP + 5-Phospho-alpha-D-ribose 1-diphosphate (R01071, EC 2.4.2.17). Catalysed by ATP phosphoribosyltransferase: FCS00_03710.
(2) 1-(5-Phospho-D-ribosyl)-ATP <=> Phosphoribosyl-AMP. 1-(5-Phospho-D-ribosyl)-ATP + H2O <=> Phosphoribosyl-AMP + Diphosphate (R04035, EC 3.6.1.31). Catalysed by phosphoribosyl-AMP cyclohydrolase / phosphoribosyl-ATP pyrophosphohydrolase: FCS00_03760.
(3) Phosphoribosyl-AMP <=> 5-(5-Phospho-D-ribosylaminoformimino)-1-(5-phosphoribosyl)-imidazole-4-carboxamide. Phosphoribosyl-AMP + H2O <=> 5-(5-Phospho-D-ribosylaminoformimino)-1-(5-phosphoribosyl)-imidazole-4-carboxamide (R04037, EC 3.5.4.19). Catalysed by phosphoribosyl-AMP cyclohydrolase / phosphoribosyl-ATP pyrophosphohydrolase: FCS00_03760.
(4) 5-(5-Phospho-D-ribosylaminoformimino)-1-(5-phosphoribosyl)-imidazole-4-carboxamide <=> N-(5'-Phospho-D-1'-ribulosylformimino)-5-amino-1-(5''-phospho-D-ribosyl)-4-imidazolecarboxamide (R04640, EC 5.3.1.16). Catalysed by phosphoribosylformimino-5-aminoimidazole carboxamide ribotide isomerase: hisA (FCS00_03745).
(5) N-(5'-Phospho-D-1'-ribulosylformimino)-5-amino-1-(5''-phospho-D-ribosyl)-4-imidazolecarboxamide <=> D-erythro-1-(Imidazol-4-yl)glycerol 3-phosphate. N-(5'-Phospho-D-1'-ribulosylformimino)-5-amino-1-(5''-phospho-D-ribosyl)-4-imidazolecarboxamide + L-Glutamine <=> D-erythro-1-(Imidazol-4-yl)glycerol 3-phosphate + 1-(5'-Phosphoribosyl)-5-amino-4-imidazolecarboxamide + L-Glutamate (R04558, EC 4.3.2.10). Catalysed by imidazole glycerol-phosphate synthase subunit HisF: hisF (FCS00_03755); imidazole glycerol-phosphate synthase subunit HisH: hisH (FCS00_03735).
(6) D-erythro-1-(Imidazol-4-yl)glycerol 3-phosphate <=> 3-(Imidazol-4-yl)-2-oxopropyl phosphate. D-erythro-1-(Imidazol-4-yl)glycerol 3-phosphate <=> 3-(Imidazol-4-yl)-2-oxopropyl phosphate + H2O (R03457, EC 4.2.1.19). Catalysed by imidazoleglycerol-phosphate dehydratase / histidinol-phosphatase: hisB (FCS00_03725).
(7) 3-(Imidazol-4-yl)-2-oxopropyl phosphate <=> L-Histidinol phosphate. L-Histidinol phosphate + 2-Oxoglutarate <=> 3-(Imidazol-4-yl)-2-oxopropyl phosphate + L-Glutamate (R03243, EC 2.6.1.9). Catalysed by histidinol-phosphate aminotransferase: hisC (FCS00_03720).
(8) L-Histidinol phosphate <=> L-Histidinol. L-Histidinol phosphate + H2O <=> L-Histidinol + Orthophosphate (R03013, EC 3.1.3.15). Catalysed by imidazoleglycerol-phosphate dehydratase / histidinol-phosphatase: hisB.
(9) L-Histidinol <=> L-Histidinal. L-Histidinol + NAD+ <=> L-Histidinal + NADH + H+ (R03012, EC 1.1.1.23). Catalysed by histidinol dehydrogenase: hisD (FCS00_03715).
(10) L-Histidinal <=> L-Histidine. L-Histidinal + H2O + NAD+ <=> L-Histidine + NADH + H+ (R01163, EC 1.1.1.23). Catalysed by histidinol dehydrogenase: hisD.

## Gluconeogenesis, oxaloacetate => fructose-6P (module M00003, complete in this genome)
(1) Oxaloacetate <=> Phosphoenolpyruvate. ATP + Oxaloacetate <=> ADP + Phosphoenolpyruvate + CO2 (R00341, EC 4.1.1.49). Catalysed by phosphoenolpyruvate carboxykinase (ATP): pckA (FCS00_12270).
(2) Phosphoenolpyruvate <=> 2-Phospho-D-glycerate. Reaction R00658 (FCS00_12675), as in step 9 of module M00001.
(3) 2-Phospho-D-glycerate <=> 3-Phospho-D-glycerate. Reaction R01518 (FCS00_19265), as in step 8 of module M00001.
(4) 3-Phospho-D-glycerate <=> 3-Phospho-D-glyceroyl phosphate. Reaction R01512 (FCS00_10735), as in step 7 of module M00001.
(5) 3-Phospho-D-glyceroyl phosphate <=> D-Glyceraldehyde 3-phosphate. Reaction R01061 (gap, FCS00_02350), as in step 6 of module M00001. Alternatively: Reaction R01063 (FCS00_02350), as in step 6 of module M00001.
(6) D-Glyceraldehyde 3-phosphate <=> Glycerone phosphate. Reaction R01015 (FCS00_04480), as in step 5 of module M00001.
(7) Glycerone phosphate + D-Glyceraldehyde 3-phosphate <=> D-Fructose 1,6-bisphosphate. Reaction R01068 (fbaA, FCS00_02360), as in step 4 of module M00001.
(8) D-Fructose 1,6-bisphosphate <=> D-Fructose 6-phosphate. D-Fructose 1,6-bisphosphate + H2O <=> D-Fructose 6-phosphate + Orthophosphate (R00762, EC 3.1.3.11). Catalysed by fructose-1,6-bisphosphatase I: FCS00_15535.

## Deoxyribonucleotide biosynthesis, ADP/GDP/CDP/UDP => dATP/dGTP/dCTP/dUTP (module M00053, complete in this genome)
(1) ADP <=> dADP. dADP + Thioredoxin disulfide + H2O <=> Thioredoxin + ADP (R02017, EC 1.17.4.1). Catalysed by ribonucleoside-diphosphate reductase alpha chain: FCS00_14485; ribonucleoside-diphosphate reductase beta chain: FCS00_13215, FCS00_14475.
(2) dADP <=> dATP. ATP + dADP <=> ADP + dATP (R01137, EC 2.7.4.6). Catalysed by nucleoside-diphosphate kinase: FCS00_19860.
(3) New starting compound: GDP <=> dGDP. dGDP + Thioredoxin disulfide + H2O <=> GDP + Thioredoxin (R02019, EC 1.17.4.1). Catalysed by ribonucleoside-diphosphate reductase alpha chain: FCS00_14485; ribonucleoside-diphosphate reductase beta chain: FCS00_13215, FCS00_14475.
(4) dGDP <=> dGTP. ATP + dGDP <=> ADP + dGTP (R01857, EC 2.7.4.6). Catalysed by nucleoside-diphosphate kinase: FCS00_19860.
(5) New starting compound: CDP <=> dCDP. dCDP + Thioredoxin disulfide + H2O <=> Thioredoxin + CDP (R02024, EC 1.17.4.1). Catalysed by ribonucleoside-diphosphate reductase alpha chain: FCS00_14485; ribonucleoside-diphosphate reductase beta chain: FCS00_13215, FCS00_14475.
(6) dCDP <=> dCTP. ATP + dCDP <=> ADP + dCTP (R02326, EC 2.7.4.6). Catalysed by nucleoside-diphosphate kinase: FCS00_19860.
